One subsystem of Lactobacillus brevis strain JK09 (Tjmoutinho/Lactobacillus), a genome-scale metabolic model of Levilactobacillus brevis: 8 reactions and 5 genes.
The model file names no subsystems; reactions are grouped by the subsystem or pathway that their identifiers have in BiGG, VMH, KEGG or MetaCyc, so a group may be only a fragment of its pathway.

1. 5,10-methylenetetrahydrofolate:NADP+ oxidoreductase, EC 1.5.1.5
   NADP + 5-10-Methylenetetrahydrofolate <=> NADPH + 5-10-Methenyltetrahydrofolate  (cytosol)
   Genes: 1580_._133_._peg_._2566 and 1580_._133_._peg_._2566

2. 5,10-Methenyltetrahydrofolate 5-hydrolase(decyclizing), EC 3.5.4.9
   H2O + 5-10-Methenyltetrahydrofolate <=> H+ + 10-Formyltetrahydrofolate  (cytosol)
   Genes: 1580_._133_._peg_._1463 or (1580_._133_._peg_._2566 and 1580_._133_._peg_._2566)

3. Formate:tetrahydrofolate ligase (ADP-forming), EC 6.3.4.3
   ATP + Formate + Tetrahydrofolate <=> ADP + Phosphate + 10-Formyltetrahydrofolate  (cytosol)
   Genes: 1580_._133_._peg_._1463

4. 5-Formyltetrahydrofolate:L-glutamate N-formiminotransferase, EC 2.1.2.5
   L-Glutamate + 5-Formyltetrahydrofolate <=> H+ + Tetrahydrofolate + N-Formyl-L-glutamate  (cytosol)
   Genes: 1580_._133_._peg_._955

5. 5,6,7,8-Tetrahydrofolate:NADP+ oxidoreductase, EC 1.5.1.3
   NADP + Tetrahydrofolate <=> NADPH + H+ + Dihydrofolate  (cytosol)
   Genes: 1580_._133_._peg_._862

6. Dihydrofolate:NADP+ oxidoreductase, EC 1.5.1.3
   NADP + Dihydrofolate <=> NADPH + H+ + Folate  (cytosol)
   Genes: 1580_._133_._peg_._862

7. 5-Formyltetrahydrofolate cyclo-ligase (ADP-forming), EC 6.3.3.2
   ATP + 5-Formyltetrahydrofolate => ADP + Phosphate + 5-10-Methenyltetrahydrofolate  (cytosol)
   Genes: 1580_._133_._peg_._2667

8. 5-methyltetrahydrofolate:NADP+ oxidoreductase, EC 1.5.1.20
   NADPH + H+ + 5-10-Methylenetetrahydrofolate => NADP + 5-Methyltetrahydrofolate  (cytosol)

Genes: 1580_._133_._peg_._2566, 1580_._133_._peg_._955, 1580_._133_._peg_._1463, 1580_._133_._peg_._2667, 1580_._133_._peg_._862

Subsystem: One carbon pool by folate